BC (cumbof/muODE): adenine and adenosine salvage I
Organism: an organism or community that the file does not name
15 reactions and 3 genes.

reaction | equation | compartment | EC | gene rule | PMID
rxn01138_c0: Adenosine:phosphate alpha-D-ribosyltransferase | Phosphate + Adenosine <=> Adenine + Ribose 1-phosphate | cytosol | 2.4.2.1 | CP022412_2_1617 or CP022412_2_3407 | -
rxn00139_c0: AMP:diphosphate phospho-D-ribosyltransferase | PRPP + Adenine => H+ + AMP + PPi | cytosol | 2.4.2.7 | CP022412_2_770 | -
rxn01859_c0: Deoxyadenosine:orthophosphate ribosyltransferase | Phosphate + Deoxyadenosine <=> Adenine + deoxyribose-1-phosphate | cytosol | 2.4.2.1 | CP022412_2_1617 or CP022412_2_3407 | -
rxn01446_c0: Deoxyguanosine:orthophosphate ribosyltransferase | Phosphate + Deoxyguanosine <=> Guanine + deoxyribose-1-phosphate | cytosol | 2.4.2.1 | CP022412_2_1617 or CP022412_2_3407 | -
rxn00915_c0: GMP:diphosphate 5-phospho-alpha-D-ribosyltransferase | PRPP + Guanine => H+ + PPi + GMP | cytosol | 2.4.2.22 | CP022412_2_770 | -
rxn01548_c0: guanosine:phosphate alpha-D-ribosyltransferase | Phosphate + Guanosine <=> Ribose 1-phosphate + Guanine | cytosol | 2.4.2.1 | CP022412_2_1617 or CP022412_2_3407 | -
rxn01358_c0: inosine:phosphate alpha-D-ribosyltransferase | Phosphate + Inosine <=> Ribose 1-phosphate + HYXN | cytosol | 2.4.2.1 | CP022412_2_1617 or CP022412_2_3407 | -
rxn01985_c0: Deoxyinosine:orthophosphate ribosyltransferase | Phosphate + Deoxyinosine <=> HYXN + deoxyribose-1-phosphate | cytosol | 2.4.2.1 | CP022412_2_1617 or CP022412_2_3407 | -
rxn01799_c0: deoxyuridine:orthophosphate 2-deoxy-D-ribosyltransferase | Phosphate + Deoxyuridine <=> Uracil + deoxyribose-1-phosphate | cytosol | 2.4.2.1 | CP022412_2_1617 or CP022412_2_3407 | -
rxn01684_c0: purine-nucleoside:phosphate ribosyltransferase | Phosphate + Nebularine <=> Ribose 1-phosphate + Purine | cytosol | 2.4.2.1 | CP022412_2_1617 or CP022412_2_3407 | -
rxn01646_c0: N-Ribosylnicotinamide:orthophosphate ribosyltransferase | Phosphate + N-Ribosylnicotinamide => H+ + Ribose 1-phosphate + Nicotinamide | cytosol | 2.4.2.1 | CP022412_2_1617 or CP022412_2_3407 | -
rxn01647_c0: Nicotinate D-ribonucleoside:orthophosphate ribosyltransferase | Phosphate + Nicotinate D-ribonucleoside => H+ + Ribose 1-phosphate + Niacin | cytosol | 2.4.2.1 | CP022412_2_1617 or CP022412_2_3407 | -
rxn01649_c0: Xanthosine:orthophosphate ribosyltransferase | Phosphate + Xanthosine => Ribose 1-phosphate + XAN | cytosol | 2.4.2.1 | CP022412_2_1617 or CP022412_2_3407 | -
rxn03039_c0: 1-(5'-Phosphoribosyl)-5-amino-4-imidazolecarboxamide:pyrophosphate phosphoribosyltransferase | PRPP + 5-Amino-4-imidazolecarboxyamide => H+ + PPi + AICAR | cytosol | 2.4.2.7 | CP022412_2_770 | -
rxn12778_c0: adenine phosphoribosyltransferase | H+ + PPi + AICAR <=> PRPP + C04051 | cytosol | 2.4.2.7 | CP022412_2_770 | -

Genes: CP022412_2_770, CP022412_2_1617, CP022412_2_3407